BTH_with_gprs.xml~ (wbryant/incognito): Tyrosine, Tryptophan, and Phenylalanine Metabolism
Organism: Bacteroides thetaiotaomicron VPI-5482
20 reactions and 20 genes.
The model file names no subsystems; reactions are grouped by the subsystem or pathway that their identifiers have in BiGG, VMH, KEGG or MetaCyc, so a group may be only a fragment of its pathway.

- H2O + Phosphoenolpyruvate + D-Erythrose 4-phosphate => phosphate + 2-Dehydro-3-deoxy-D-arabino-heptonate 7-phosphate in the cytoplasm. 3-deoxy-D-arabino-heptulosonate 7-phosphate synthetase (EC 2.5.1.54), encoded by BT_3934.
- 2-Dehydro-3-deoxy-D-arabino-heptonate 7-phosphate => phosphate + 3-Dehydroquinate in the cytoplasm. 3-dehydroquinate synthase (EC 4.2.3.4), encoded by BT_3975.
- 3-Dehydroquinate => H2O + 3-Dehydroshikimate in the cytoplasm. 3-dehydroquinate dehydratase, irreversible (EC 4.2.1.10), encoded by BT_2842.
- H+ + NADPH + 3-Dehydroshikimate <=> NADP+ + Shikimate in the cytoplasm. shikimate dehydrogenase (EC 1.1.1.25, 1.1.1.282), encoded by BT_4215.
- ATP(4-) + Shikimate => H+ + ADP + Shikimate 5-phosphate in the cytoplasm. shikimate kinase (EC 2.7.1.71), encoded by BT_3393.
- Phosphoenolpyruvate + Shikimate 5-phosphate <=> phosphate + 5-O-(1-Carboxyvinyl)-3-phosphoshikimate in the cytoplasm. 3-phosphoshikimate 1-carboxyvinyltransferase (EC 2.5.1.19), encoded by BT_2186.
- 5-O-(1-Carboxyvinyl)-3-phosphoshikimate => phosphate + chorismate in the cytoplasm. chorismate synthase (EC 4.2.3.5), encoded by BT_2084.
- L-Glutamine + chorismate => H+ + L-Glutamate + pyruvate + Anthranilate in the cytoplasm. anthranilate synthase (EC 4.1.3.27), encoded by BT_0531 and BT_0532.
- 5-Phospho-alpha-D-ribose 1-diphosphate + Anthranilate => Diphosphate + N-(5-Phospho-D-ribosyl)anthranilate in the cytoplasm. anthranilate phosphoribosyltransferase (EC 2.4.2.18), encoded by BT_0530.
- 2-Oxoglutarate + L-Phenylalanine <=> L-Glutamate + Phenylpyruvate in the cytoplasm. phenylalanine transaminase (EC 2.6.1.1, 2.6.1.5, 2.6.1.57), encoded by BT_0202 or BT_3935.
- 2-Oxoglutarate + L-Tyrosine <=> L-Glutamate + 3-(4-Hydroxyphenyl)pyruvate in the cytoplasm. tyrosine transaminase (EC 2.6.1.1, 2.6.1.5, 2.6.1.57), encoded by BT_0202 or BT_3935.
- CoA + 2 ferredoxin (oxidized) 2[4Fe-4S] + Phenylpyruvate <=> H+ + CO2 + 2 ferredoxin (reduced) 2[4Fe-4S] + Phenylacetyl-CoA in the cytoplasm. indolepyruvate ferredoxin oxidoreductase (phenylpyvurate), encoded by BT_0429 and BT_0430.
- H2O + L-Tryptophan <=> pyruvate + Ammonium + Indole in the cytoplasm. Tryptophanase (L-tryptophan) (EC 4.1.99.1), encoded by BT_1492.
- L-Serine + Indole => H2O + L-Tryptophan in the cytoplasm. tryptophan synthase (indole) (EC 4.2.1.122, 4.2.1.20), encoded by BT_0533 and BT_0527.
- chorismate => Prephenate in the cytoplasm. chorismate mutase (EC 5.4.99.5), encoded by BT_3934.
- NAD+ + Prephenate => CO2 + NADH + 3-(4-Hydroxyphenyl)pyruvate in the cytoplasm. prephenate dehydrogenase (EC 1.3.1.12), encoded by BT_3933.
- NADP+ + Prephenate => NADPH + CO2 + 3-(4-Hydroxyphenyl)pyruvate in the cytoplasm. PrephenateNADP+ oxidoreductase(decarboxylating) (EC 1.3.1.13), encoded by BT_3933.
- H+ + Prephenate => H2O + CO2 + Phenylpyruvate in the cytoplasm. prephenate dehydratase (EC 4.2.1.51, 4.2.1.91), encoded by BT_3936.
- H+ + 1-(2-Carboxyphenylamino)-1-deoxy-D-ribulose 5-phosphate => H2O + CO2 + C'-(3-Indolyl)-glycerol 3-phosphate in the cytoplasm. indole-3-glycerol-phosphate synthase (EC 4.1.1.48), encoded by BT_0529.
- L-Serine + C'-(3-Indolyl)-glycerol 3-phosphate => H2O + L-Tryptophan + Glyceraldehyde 3-phosphate in the cytoplasm. tryptophan synthase (indoleglycerol phosphate) (EC 4.2.1.20), encoded by BT_0527 and BT_0533.